A KEGG organism pathway
Organism: Roseateles sp. MS654 (Prokaryotes > Bacteria > Betaproteobacteria > Roseateles)
Projected from a reference pathway through KEGG orthologs, so not all of it need apply to this organism.
Only part of this genome's gene assignments is listed here.

Reactions:
- Glycerol => sn-Glycerol 3-phosphate. ATP + Glycerol <=> ADP + sn-Glycerol 3-phosphate (R00847, EC 2.7.1.30). Catalysed by glycerol kinase: glpK (ACO228_17285).
- D-Glyceraldehyde <=> D-Glycerate. D-Glyceraldehyde + NAD+ + H2O <=> D-Glycerate + NADH + H+ (R01752, EC 1.2.1.3). Catalysed by aldehyde dehydrogenase (NAD+): ACO228_24565.
- Acyl-[acyl-carrier protein] => Acyl phosphate. Acyl-[acyl-carrier protein] + Orthophosphate <=> Acyl phosphate + Acyl-carrier protein (R12240, EC 2.3.1.274). Catalysed by phosphate acyltransferase: plsX (ACO228_13970).

The pathway described above: Glycerolipid metabolism - Roseateles sp. MS654
KEGG pathway roj00561
Class: Metabolism > Lipid metabolism
